# Carbon metabolism - Streptomyces collinus
KEGG pathway sci01200
Organism: Streptomyces collinus (Prokaryotes > Bacteria > Actinomycetota > Streptomyces)
Projected from a reference pathway through KEGG orthologs, so not all of it need apply to this organism.
Only part of this genome's gene assignments is listed here.
Class: Pathway map

Pentose phosphate pathway (Pentose phosphate cycle) (module M00004, complete in this genome):
(1) beta-D-Glucose 6-phosphate => D-Glucono-1,5-lactone 6-phosphate. beta-D-Glucose 6-phosphate + NADP+ <=> D-Glucono-1,5-lactone 6-phosphate + NADPH + H+ (R02736, EC 1.1.1.363, 1.1.1.49). Catalysed by glucose-6-phosphate 1-dehydrogenase: B446_10055, B446_30425. Alternatively: beta-D-Glucose 6-phosphate + NAD+ <=> D-Glucono-1,5-lactone 6-phosphate + NADH + H+ (R10907, EC 1.1.1.363). Catalysed by glucose-6-phosphate 1-dehydrogenase: B446_10055, B446_30425.
(2) D-Glucono-1,5-lactone 6-phosphate => 6-Phospho-D-gluconate. D-Glucono-1,5-lactone 6-phosphate + H2O <=> 6-Phospho-D-gluconate (R02035, EC 3.1.1.31). Catalysed by 6-phosphogluconolactonase: B446_10065; 6-phosphogluconolactonase: B446_32325.
(3) 6-Phospho-D-gluconate => D-Ribulose 5-phosphate. 6-Phospho-D-gluconate + NADP+ <=> D-Ribulose 5-phosphate + CO2 + NADPH + H+ (R01528, EC 1.1.1.44). Catalysed by 6-phosphogluconate dehydrogenase: B446_19175, B446_30410, B446_31735. Alternatively: 6-Phospho-D-gluconate + NAD+ <=> D-Ribulose 5-phosphate + CO2 + NADH + H+ (R10221, EC 1.1.1.343). Catalysed by 6-phosphogluconate dehydrogenase: B446_19175, B446_30410, B446_31735.
(4) D-Ribulose 5-phosphate <=> D-Xylulose 5-phosphate (R01529, EC 5.1.3.1). Catalysed by ribulose-phosphate 3-epimerase: B446_07600.
(5) From the product of step 3: D-Ribulose 5-phosphate <=> D-Ribose 5-phosphate. D-Ribose 5-phosphate <=> D-Ribulose 5-phosphate (R01056, EC 5.3.1.6). Catalysed by ribose 5-phosphate isomerase B: B446_04830, B446_13920.
(6) D-Ribose 5-phosphate + D-Xylulose 5-phosphate <=> Sedoheptulose 7-phosphate + D-Glyceraldehyde 3-phosphate. Sedoheptulose 7-phosphate + D-Glyceraldehyde 3-phosphate <=> D-Ribose 5-phosphate + D-Xylulose 5-phosphate (R01641, EC 2.2.1.1). Catalysed by transketolase: B446_10045, B446_19835, B446_19840, B446_29905, B446_30435.
(7) Sedoheptulose 7-phosphate + D-Glyceraldehyde 3-phosphate <=> D-Erythrose 4-phosphate + D-Fructose 6-phosphate (R08575, EC 2.2.1.2). Catalysed by transaldolase: B446_10050, B446_30430.
(8) D-Erythrose 4-phosphate + D-Xylulose 5-phosphate <=> D-Fructose 6-phosphate + D-Glyceraldehyde 3-phosphate. D-Fructose 6-phosphate + D-Glyceraldehyde 3-phosphate <=> D-Erythrose 4-phosphate + D-Xylulose 5-phosphate (R01067, EC 2.2.1.1). Catalysed by transketolase: B446_10045, B446_19835, B446_19840, B446_29905, B446_30435.
(9) D-Fructose 6-phosphate <=> alpha-D-Glucose 6-phosphate. alpha-D-Glucose 6-phosphate <=> D-Fructose 6-phosphate (R13199, EC 5.3.1.9). Catalysed by glucose-6-phosphate isomerase: pgi1 (B446_10110), pgi2 (B446_30415).
(10) alpha-D-Glucose 6-phosphate <=> beta-D-Glucose 6-phosphate (R02739, EC 5.3.1.9). Catalysed by glucose-6-phosphate isomerase: pgi1, pgi2.

Glycolysis (Embden-Meyerhof pathway), glucose => pyruvate (module M00001, complete in this genome):
(1) alpha-D-Glucose => alpha-D-Glucose 6-phosphate. ATP + alpha-D-Glucose <=> ADP + alpha-D-Glucose 6-phosphate (R01786, EC 2.7.1.2). Catalysed by glucokinase: B446_05540, B446_11150, B446_17525, B446_29355. Alternatively: Polyphosphate + alpha-D-Glucose <=> Polyphosphate + alpha-D-Glucose 6-phosphate (R02189, EC 2.7.1.63). Catalysed by polyphosphate glucokinase: B446_23660.
(2) alpha-D-Glucose 6-phosphate <=> D-Fructose 6-phosphate. Reaction R13199 (pgi1, pgi2), as in step 9 of module M00004.
(3) D-Fructose 6-phosphate => D-Fructose 1,6-bisphosphate. ATP + D-Fructose 6-phosphate <=> ADP + D-Fructose 1,6-bisphosphate (R00756, EC 2.7.1.11). Catalysed by ATP-dependent phosphofructokinase / diphosphate-dependent phosphofructokinase: B446_06350, B446_11115, B446_25430.
(4) D-Fructose 1,6-bisphosphate <=> Glycerone phosphate + D-Glyceraldehyde 3-phosphate (R01068, EC 4.1.2.13). Catalysed by fructose-bisphosphate aldolase, class II: B446_05445, B446_20015.
(5) Glycerone phosphate <=> D-Glyceraldehyde 3-phosphate. D-Glyceraldehyde 3-phosphate <=> Glycerone phosphate (R01015, EC 5.3.1.1). Catalysed by triosephosphate isomerase (TIM): tpiA (B446_10125).
(6) D-Glyceraldehyde 3-phosphate <=> 3-Phospho-D-glyceroyl phosphate. D-Glyceraldehyde 3-phosphate + Orthophosphate + NAD+ <=> 3-Phospho-D-glyceroyl phosphate + NADH + H+ (R01061, EC 1.2.1.12). Catalysed by glyceraldehyde 3-phosphate dehydrogenase (phosphorylating): B446_03860, B446_05210, B446_10135, B446_29660.
(7) 3-Phospho-D-glyceroyl phosphate <=> 3-Phospho-D-glycerate. ATP + 3-Phospho-D-glycerate <=> ADP + 3-Phospho-D-glyceroyl phosphate (R01512, EC 2.7.2.3). Catalysed by phosphoglycerate kinase: pgk (B446_10130).
(8) 3-Phospho-D-glycerate <=> 2-Phospho-D-glycerate. 2-Phospho-D-glycerate <=> 3-Phospho-D-glycerate (R01518, EC 5.4.2.11). Catalysed by 2,3-bisphosphoglycerate-dependent phosphoglycerate mutase: gpmA (B446_17815).
(9) 2-Phospho-D-glycerate <=> Phosphoenolpyruvate. 2-Phospho-D-glycerate <=> Phosphoenolpyruvate + H2O (R00658, EC 4.2.1.11). Catalysed by enolase 1/2/3: eno (B446_16070).
(10) Phosphoenolpyruvate => Pyruvate. ATP + Pyruvate <=> ADP + Phosphoenolpyruvate (R00200, EC 2.7.1.40). Catalysed by pyruvate kinase: B446_10500, B446_25410.

Citrate cycle (TCA cycle, Krebs cycle) (module M00009, complete in this genome):
(1) Acetyl-CoA + Oxaloacetate <=> Citrate. Citrate + CoA <=> Acetyl-CoA + H2O + Oxaloacetate (R00351, EC 2.3.3.1). Catalysed by citrate synthase: gltA (B446_14505), B446_17175, B446_27320, B446_27325.
(2) Citrate => Isocitrate. Citrate <=> cis-Aconitate + H2O (R01325, EC 4.2.1.3). Catalysed by aconitate hydratase: B446_28170. Then: Isocitrate <=> cis-Aconitate + H2O (R01900, EC 4.2.1.3). Catalysed by aconitate hydratase: B446_28170. Alternatively: Citrate <=> Isocitrate (R01324, EC 4.2.1.3). Catalysed by aconitate hydratase: B446_28170.
(3) Isocitrate => 2-Oxoglutarate. Isocitrate + NADP+ <=> Oxalosuccinate + NADPH + H+ (R01899, EC 1.1.1.42). Catalysed by isocitrate dehydrogenase: B446_31275. Then: Oxalosuccinate <=> 2-Oxoglutarate + CO2 (R00268, EC 1.1.1.42). Catalysed by isocitrate dehydrogenase: B446_31275. Alternatively: Isocitrate + NADP+ <=> 2-Oxoglutarate + CO2 + NADPH + H+ (R00267, EC 1.1.1.42). Catalysed by isocitrate dehydrogenase: B446_31275.
(4) 2-Oxoglutarate + Enzyme N6-(lipoyl)lysine => [Dihydrolipoyllysine-residue succinyltransferase] S-succinyldihydrolipoyllysine. 2-Oxoglutarate + Thiamin diphosphate <=> 3-Carboxy-1-hydroxypropyl-ThPP + CO2 (R00621, EC 1.2.4.2). Catalysed by multifunctional 2-oxoglutarate metabolism enzyme: kgd (B446_24845). Then: 3-Carboxy-1-hydroxypropyl-ThPP + Enzyme N6-(lipoyl)lysine <=> [Dihydrolipoyllysine-residue succinyltransferase] S-succinyldihydrolipoyllysine + Thiamin diphosphate (R03316, EC 1.2.4.2). Catalysed by multifunctional 2-oxoglutarate metabolism enzyme: kgd. Alternatively: 2-Oxoglutarate + Enzyme N6-(lipoyl)lysine <=> [Dihydrolipoyllysine-residue succinyltransferase] S-succinyldihydrolipoyllysine + CO2 (R01700, EC 1.2.4.2). Catalysed by multifunctional 2-oxoglutarate metabolism enzyme: kgd.
(5) [Dihydrolipoyllysine-residue succinyltransferase] S-succinyldihydrolipoyllysine => Succinyl-CoA + Enzyme N6-(dihydrolipoyl)lysine. Succinyl-CoA + Enzyme N6-(dihydrolipoyl)lysine <=> CoA + [Dihydrolipoyllysine-residue succinyltransferase] S-succinyldihydrolipoyllysine (R02570, EC 2.3.1.61). Catalysed by multifunctional 2-oxoglutarate metabolism enzyme: kgd.
(6) Enzyme N6-(dihydrolipoyl)lysine => Enzyme N6-(lipoyl)lysine. Enzyme N6-(dihydrolipoyl)lysine + NAD+ <=> Enzyme N6-(lipoyl)lysine + NADH + H+ (R07618, EC 1.8.1.4). Catalysed by dihydrolipoyl dehydrogenase: B446_11425.
* Alternative to steps 4-5: 2-Oxoglutarate <=> Succinyl-CoA. 2 Reduced ferredoxin + Succinyl-CoA + CO2 + 2 H+ <=> 2 Oxidized ferredoxin + 2-Oxoglutarate + CoA (R01197, EC 1.2.7.11, 1.2.7.3). Catalysed by 2-oxoglutarate/2-oxoacid ferredoxin oxidoreductase subunit alpha: B446_21650; 2-oxoglutarate/2-oxoacid ferredoxin oxidoreductase subunit beta: B446_21645.
(7) Succinyl-CoA <=> Succinate. ATP + Succinate + CoA <=> ADP + Orthophosphate + Succinyl-CoA (R00405, EC 6.2.1.5). Catalysed by succinyl-CoA synthetase alpha subunit: B446_22580; succinyl-CoA synthetase beta subunit: sucC (B446_22575).
(8) Succinate <=> Fumarate. Quinone + Succinate <=> Hydroquinone + Fumarate (R02164, EC 1.3.5.1). Catalysed by succinate dehydrogenase flavoprotein subunit: sdhA1 (B446_22780), sdhA2 (B446_23950), sdhA3 (B446_31945); succinate dehydrogenase iron-sulfur subunit: sdhB (B446_22775), B446_23945, B446_31950; succinate dehydrogenase cytochrome b subunit: B446_22790, B446_31940; succinate dehydrogenase membrane anchor subunit: B446_22785.
(9) Fumarate <=> (S)-Malate. (S)-Malate <=> Fumarate + H2O (R01082, EC 4.2.1.2). Catalysed by fumarate hydratase, class I: B446_23610; fumarate hydratase, class II: fumC (B446_23595).
(10) (S)-Malate <=> Oxaloacetate. (S)-Malate + NAD+ <=> Oxaloacetate + NADH + H+ (R00342, EC 1.1.1.37). Catalysed by malate dehydrogenase: B446_22630.

Glycine cleavage system (module M00621, complete in this genome):
(1) Glycine + Lipoylprotein <=> [Protein]-S8-aminomethyldihydrolipoyllysine + CO2 (R03425, EC 1.4.4.2). Catalysed by glycine cleavage system P protein (glycine dehydrogenase): B446_07100.
(2) [Protein]-S8-aminomethyldihydrolipoyllysine + Tetrahydrofolate <=> Dihydrolipoylprotein + 5,10-Methylenetetrahydrofolate + Ammonia (R04125, EC 2.1.2.10). Catalysed by glycine cleavage system T protein (aminomethyltransferase): gcvT (B446_25645).
(3) Dihydrolipoylprotein => Lipoylprotein. Dihydrolipoylprotein + NAD+ <=> Lipoylprotein + NADH + H+ (R03815, EC 1.8.1.4). Catalysed by dihydrolipoyl dehydrogenase: B446_11425.
(4) From the substrate of step 2: Glycine + Tetrahydrofolate => Ammonia + 5,10-Methylenetetrahydrofolate. Glycine + Tetrahydrofolate + NAD+ <=> 5,10-Methylenetetrahydrofolate + Ammonia + CO2 + NADH + H+ (R01221, EC 1.4.1.27). Catalysed by glycine cleavage system P protein (glycine dehydrogenase): B446_07100; dihydrolipoyl dehydrogenase: B446_11425; glycine cleavage system T protein (aminomethyltransferase): gcvT; glycine cleavage system H protein: B446_25640.

Serine biosynthesis, glycerate-3P => serine (module M00020, complete in this genome):
(1) 3-Phospho-D-glycerate => 3-Phosphonooxypyruvate. 3-Phospho-D-glycerate + NAD+ <=> 3-Phosphonooxypyruvate + NADH + H+ (R01513, EC 1.1.1.95). Catalysed by D-3-phosphoglycerate dehydrogenase / 2-oxoglutarate reductase: B446_25870, B446_27555.
(2) 3-Phosphonooxypyruvate => O-Phospho-L-serine. O-Phospho-L-serine + 2-Oxoglutarate <=> 3-Phosphonooxypyruvate + L-Glutamate (R04173, EC 2.6.1.52). Catalysed by phosphoserine aminotransferase: B446_17235.
(3) O-Phospho-L-serine => L-Serine. O-Phospho-L-serine + H2O <=> L-Serine + Orthophosphate (R00582, EC 3.1.3.3). Catalysed by phosphoserine phosphatase: B446_09360.

Propanoyl-CoA metabolism, propanoyl-CoA => succinyl-CoA (module M00741, complete in this genome):
(1) Propanoyl-CoA => (S)-Methylmalonyl-CoA. ATP + Propanoyl-CoA + HCO3- <=> ADP + Orthophosphate + (S)-Methylmalonyl-CoA (R01859, EC 6.4.1.3). Catalysed by acetyl-CoA/propionyl-CoA/long-chain acyl-CoA carboxylase, biotin carboxylase, biotin carboxyl carrier protein: B446_23085; propionyl-CoA/long-chain acyl-CoA carboxylase carboxyl transferase subunit: B446_23110; acyl-CoA carboxylase epsilon subunit: B446_23105.
(2) (S)-Methylmalonyl-CoA => (R)-Methylmalonyl-CoA. (R)-Methylmalonyl-CoA <=> (S)-Methylmalonyl-CoA (R02765, EC 5.1.99.1). Catalysed by methylmalonyl-CoA/ethylmalonyl-CoA epimerase: B446_25305.
(3) (R)-Methylmalonyl-CoA <=> Succinyl-CoA (R00833, EC 5.4.99.2). Catalysed by methylmalonyl-CoA mutase: B446_27670, B446_27675; methylmalonyl-CoA mutase, N-terminal domain: B446_22855.

Phosphate acetyltransferase-acetate kinase pathway, acetyl-CoA => acetate (module M00579, complete in this genome):
(1) Acetyl-CoA <=> Acetyl phosphate. Acetyl-CoA + Orthophosphate <=> CoA + Acetyl phosphate (R00230, EC 2.3.1.8). Catalysed by phosphate acetyltransferase: B446_25425.
(2) Acetyl phosphate <=> Acetate. ATP + Acetate <=> ADP + Acetyl phosphate (R00315, EC 2.7.2.1). Catalysed by acetate kinase: B446_25420.

Reductive pentose phosphate cycle (Calvin cycle) (module M00165, partly present):
(1) CO2 + D-Ribulose 1,5-bisphosphate => 3-Phospho-D-glycerate. Reaction R00024.
(2) 3-Phospho-D-glycerate <=> 3-Phospho-D-glyceroyl phosphate. Reaction R01512 (pgk), as in step 7 of module M00001.
(3) 3-Phospho-D-glyceroyl phosphate <=> D-Glyceraldehyde 3-phosphate. Reaction R01061 (B446_03860, B446_05210, B446_10135, B446_29660), as in step 6 of module M00001.
(4) D-Glyceraldehyde 3-phosphate <=> Glycerone phosphate. Reaction R01015 (tpiA), as in step 5 of module M00001.
(5) D-Glyceraldehyde 3-phosphate + Glycerone phosphate <=> D-Fructose 1,6-bisphosphate. Reaction R01068 (B446_05445, B446_20015), as in step 4 of module M00001.
(6) D-Fructose 1,6-bisphosphate => D-Fructose 6-phosphate. D-Fructose 1,6-bisphosphate + H2O <=> D-Fructose 6-phosphate + Orthophosphate (R00762, EC 3.1.3.11). Catalysed by fructose-1,6-bisphosphatase II: glpX (B446_23625).
(7) D-Fructose 6-phosphate + D-Glyceraldehyde 3-phosphate <=> D-Erythrose 4-phosphate + D-Xylulose 5-phosphate. Reaction R01067 (B446_10045, B446_19835, B446_19840, B446_29905, B446_30435), as in step 8 of module M00004.
(8) D-Erythrose 4-phosphate + Glycerone phosphate => Sedoheptulose 1,7-bisphosphate. Sedoheptulose 1,7-bisphosphate <=> Glycerone phosphate + D-Erythrose 4-phosphate (R01829, EC 4.1.2.13). Catalysed by fructose-bisphosphate aldolase, class II: B446_05445, B446_20015.
(9) From the product of step 7: D-Erythrose 4-phosphate + D-Fructose 6-phosphate <=> Sedoheptulose 7-phosphate + D-Glyceraldehyde 3-phosphate. Reaction R08575 (B446_10050, B446_30430), as in step 7 of module M00004.
(10) From the product of step 8: Sedoheptulose 1,7-bisphosphate => Sedoheptulose 7-phosphate. Reaction R01845.
(11) Sedoheptulose 7-phosphate + D-Glyceraldehyde 3-phosphate <=> D-Ribose 5-phosphate + D-Xylulose 5-phosphate. Reaction R01641 (B446_10045, B446_19835, B446_19840, B446_29905, B446_30435), as in step 6 of module M00004.
(12) D-Ribose 5-phosphate <=> D-Ribulose 5-phosphate. Reaction R01056 (B446_04830, B446_13920), as in step 5 of module M00004.
(13) From the product of step 11: D-Xylulose 5-phosphate <=> D-Ribulose 5-phosphate. Reaction R01529 (B446_07600), as in step 4 of module M00004.
(14) D-Ribulose 5-phosphate => D-Ribulose 1,5-bisphosphate. Reaction R01523.

Reductive citrate cycle (Arnon-Buchanan cycle) (module M00173, partly present):
(1) Acetyl-CoA <=> Pyruvate. 2 Reduced ferredoxin + Acetyl-CoA + CO2 + 2 H+ <=> 2 Oxidized ferredoxin + Pyruvate + CoA (R01196, EC 1.2.7.11). Catalysed by 2-oxoglutarate/2-oxoacid ferredoxin oxidoreductase subunit alpha: B446_21650; 2-oxoglutarate/2-oxoacid ferredoxin oxidoreductase subunit beta: B446_21645.
(2) Pyruvate => Phosphoenolpyruvate. ATP + Pyruvate + Orthophosphate <=> AMP + Phosphoenolpyruvate + Diphosphate (R00206, EC 2.7.9.1). Catalysed by pyruvate, orthophosphate dikinase: B446_12800.
(3) Phosphoenolpyruvate => Oxaloacetate. Orthophosphate + Oxaloacetate <=> H2O + Phosphoenolpyruvate + CO2 (R00345, EC 4.1.1.31). Catalysed by phosphoenolpyruvate carboxylase: B446_16225.
(4) Oxaloacetate <=> (S)-Malate. Reaction R00342 (B446_22630), as in step 10 of module M00009.
(5) (S)-Malate <=> Fumarate. Reaction R01082 (B446_23610, fumC), as in step 9 of module M00009.
(6) Fumarate <=> Succinate. Reaction R02164 (sdhA1, sdhA2, sdhA3, sdhB, B446_23945, B446_31950, B446_22790, B446_31940, B446_22785), as in step 8 of module M00009.
(7) Succinate <=> Succinyl-CoA. Reaction R00405 (B446_22580, sucC), as in step 7 of module M00009.
(8) Succinyl-CoA <=> 2-Oxoglutarate. Reaction R01197 (B446_21650, B446_21645), as in the alternative to steps 4-5 of module M00009.
(9) 2-Oxoglutarate <=> Isocitrate. Reaction R00267 (B446_31275), as in step 3 of module M00009.
(10) Isocitrate => cis-Aconitate. Reaction R01900 (B446_28170), as in step 2 of module M00009.
(11) cis-Aconitate => Citrate. Reaction R01325 (B446_28170), as in step 2 of module M00009.
(12) Citrate => (3S)-Citryl-CoA. Reaction R01322.
(13) (3S)-Citryl-CoA => Oxaloacetate + Acetyl-CoA. Reaction R00354.

Semi-phosphorylative Entner-Doudoroff pathway, gluconate => glycerate-3P (module M00308, partly present):
(1) D-Gluconic acid => 2-Dehydro-3-deoxy-D-gluconate. Reaction R01538.
(2) 2-Dehydro-3-deoxy-D-gluconate => 2-Dehydro-3-deoxy-6-phospho-D-gluconate. ATP + 2-Dehydro-3-deoxy-D-gluconate <=> ADP + 2-Dehydro-3-deoxy-6-phospho-D-gluconate (R01541, EC 2.7.1.45). Catalysed by 2-dehydro-3-deoxygluconokinase: B446_23355.
(3) 2-Dehydro-3-deoxy-6-phospho-D-gluconate <=> D-Glyceraldehyde 3-phosphate + Pyruvate (R05605, EC 4.1.2.14). Catalysed by 2-dehydro-3-deoxyphosphogluconate aldolase / (4S)-4-hydroxy-2-oxoglutarate aldolase: B446_12035.
(4) D-Glyceraldehyde 3-phosphate <=> 3-Phospho-D-glyceroyl phosphate. Reaction R01061 (B446_03860, B446_05210, B446_10135, B446_29660), as in step 6 of module M00001.
(5) 3-Phospho-D-glyceroyl phosphate <=> 3-Phospho-D-glycerate. Reaction R01512 (pgk), as in step 7 of module M00001.

Further reactions:
* Acetyl-CoA => Malonyl-CoA. ATP + Acetyl-CoA + HCO3- <=> ADP + Orthophosphate + Malonyl-CoA (R00742, EC 6.4.1.2). Catalysed by acetyl-CoA/propionyl-CoA/long-chain acyl-CoA carboxylase, biotin carboxylase, biotin carboxyl carrier protein: B446_23085.
* 3-Hydroxypropionyl-CoA => Propenoyl-CoA. 3-Hydroxypropionyl-CoA <=> Propenoyl-CoA + H2O (R03045, EC 4.2.1.17). Catalysed by 3-hydroxyacyl-CoA dehydrogenase / enoyl-CoA hydratase / 3-hydroxybutyryl-CoA epimerase: B446_30710.
* Crotonoyl-CoA <=> (S)-3-Hydroxybutanoyl-CoA. (S)-3-Hydroxybutanoyl-CoA <=> Crotonoyl-CoA + H2O (R03026, EC 4.2.1.17). Catalysed by 3-hydroxyacyl-CoA dehydrogenase / enoyl-CoA hydratase / 3-hydroxybutyryl-CoA epimerase: B446_30710.
* (S)-3-Hydroxybutanoyl-CoA <=> Acetoacetyl-CoA. (S)-3-Hydroxybutanoyl-CoA + NAD+ <=> Acetoacetyl-CoA + NADH + H+ (R01975, EC 1.1.1.35). Catalysed by 3-hydroxyacyl-CoA dehydrogenase / enoyl-CoA hydratase / 3-hydroxybutyryl-CoA epimerase: B446_30710.
* Acetoacetyl-CoA <=> Acetyl-CoA. 2 Acetyl-CoA <=> CoA + Acetoacetyl-CoA (R00238, EC 2.3.1.16, 2.3.1.9). Catalysed by acetyl-CoA C-acetyltransferase: B446_04705, B446_10585, B446_12245, B446_16010, B446_25310, B446_30705.
* (2S)-Ethylmalonyl-CoA <=> (2R)-Ethylmalonyl-CoA (R09979, EC 5.1.99.1). Catalysed by methylmalonyl-CoA/ethylmalonyl-CoA epimerase: B446_25305.
* (2R)-Ethylmalonyl-CoA <=> (2S)-Methylsuccinyl-CoA (R09292, EC 5.4.99.63). Catalysed by ethylmalonyl-CoA mutase: B446_29765.
* Hydrogen peroxide => Oxygen. 2 Hydrogen peroxide <=> Oxygen + 2 H2O (R00009, EC 1.11.1.6). Catalysed by catalase: B446_24525, B446_29140.
* Glycine => L-Serine. 5,10-Methylenetetrahydrofolate + Glycine + H2O <=> Tetrahydrofolate + L-Serine (R00945, EC 2.1.2.1). Catalysed by glycine hydroxymethyltransferase: B446_22710, B446_25145, glyA (B446_25635).
* (S)-Malate <=> Pyruvate. (S)-Malate + NAD+ <=> Pyruvate + CO2 + NADH + H+ (R00214, EC 1.1.1.38). Catalysed by malate dehydrogenase (oxaloacetate-decarboxylating): B446_15390, B446_24785.
* Acetate => Acetyl-CoA. ATP + Acetate + CoA <=> AMP + Diphosphate + Acetyl-CoA (R00235, EC 6.2.1.1). Catalysed by acetyl-CoA synthetase: B446_20425, B446_29110.
* 10-Formyltetrahydrofolate => 5,10-Methenyltetrahydrofolate. 5,10-Methenyltetrahydrofolate + H2O <=> 10-Formyltetrahydrofolate + H+ (R01655, EC 3.5.4.9). Catalysed by methylenetetrahydrofolate dehydrogenase (NADP+) / methenyltetrahydrofolate cyclohydrolase: B446_22615.
* 5,10-Methenyltetrahydrofolate => 5,10-Methylenetetrahydrofolate. 5,10-Methylenetetrahydrofolate + NADP+ <=> 5,10-Methenyltetrahydrofolate + NADPH (R01220, EC 1.5.1.5). Catalysed by methylenetetrahydrofolate dehydrogenase (NADP+) / methenyltetrahydrofolate cyclohydrolase: B446_22615.
* 5,10-Methylenetetrahydrofolate => 5-Methyltetrahydrofolate. 5-Methyltetrahydrofolate + NAD+ <=> 5,10-Methylenetetrahydrofolate + NADH + H+ (R07168, EC 1.5.1.54). Catalysed by methylenetetrahydrofolate reductase (NADH): B446_11040, B446_29600.
* Propanoyl-CoA => Propenoyl-CoA. Propanoyl-CoA + Oxygen <=> Propenoyl-CoA + Hydrogen peroxide (R12356, EC 1.3.3.6). Catalysed by acyl-CoA oxidase: B446_01125, B446_03465, B446_34170.
* 3-Oxopropanoate => Acetyl-CoA. 3-Oxopropanoate + CoA + NAD+ <=> Acetyl-CoA + CO2 + NADH + H+ (R00705, EC 1.2.1.18, 1.2.1.27). Catalysed by malonate-semialdehyde dehydrogenase (acetylating) / methylmalonate-semialdehyde dehydrogenase: B446_14435.
* 3-Oxopropanoate => Acetyl-CoA. 3-Oxopropanoate + CoA + NADP+ <=> Acetyl-CoA + CO2 + NADPH + H+ (R00706, EC 1.2.1.18). Catalysed by malonate-semialdehyde dehydrogenase (acetylating) / methylmalonate-semialdehyde dehydrogenase: B446_14435.
* O-Acetyl-L-serine + Hydrogen sulfide => L-Cysteine. O-Acetyl-L-serine + Hydrogen sulfide <=> L-Cysteine + Acetate (R00897, EC 2.5.1.47). Catalysed by cysteine synthase: B446_05405.
* D-Ribose 5-phosphate <=> 5-Phospho-alpha-D-ribose 1-diphosphate. ATP + D-Ribose 5-phosphate <=> AMP + 5-Phospho-alpha-D-ribose 1-diphosphate (R01049, EC 2.7.6.1). Catalysed by ribose-phosphate pyrophosphokinase: B446_16205, B446_32435.
* 2-Oxoglutarate <=> L-Glutamate. L-Glutamate + NADP+ + H2O <=> 2-Oxoglutarate + Ammonia + NADPH + H+ (R00248, EC 1.4.1.3). Catalysed by glutamate dehydrogenase (NAD(P)+): B446_30915.
* (Z)-But-2-ene-1,2,3-tricarboxylate <=> (2S,3R)-3-Hydroxybutane-1,2,3-tricarboxylate. (2S,3R)-3-Hydroxybutane-1,2,3-tricarboxylate <=> (Z)-But-2-ene-1,2,3-tricarboxylate + H2O (R04425, EC 4.2.1.99). Catalysed by aconitate hydratase A / 2-methylisocitrate dehydratase: B446_28170.
* (S)-Malate <=> Acetyl-CoA + Glyoxylate. (S)-Malate + CoA <=> Acetyl-CoA + H2O + Glyoxylate (R00472, EC 2.3.3.9). Catalysed by malate synthase: B446_29270.
* Pyruvate => Acetyl-CoA. Pyruvate + CoA + NAD+ <=> Acetyl-CoA + CO2 + NADH + H+ (R00209, EC 1.2.1.104). Catalysed by pyruvate dehydrogenase E1 component: B446_11440, aceE (B446_12400); dihydrolipoyl dehydrogenase: B446_11425; pyruvate dehydrogenase E2 component (dihydrolipoyllysine-residue acetyltransferase): B446_11430.
* Butanoyl-CoA => Crotonoyl-CoA. Butanoyl-CoA + FAD <=> FADH2 + Crotonoyl-CoA (R01175, EC 1.3.3.6). Catalysed by acyl-CoA oxidase: B446_01125, B446_03465, B446_34170.
* Crotonoyl-CoA => Butanoyl-CoA. Butanoyl-CoA + NADP+ <=> Crotonoyl-CoA + NADPH + H+ (R09738, EC 1.3.1.86). Catalysed by crotonyl-CoA reductase: kirN (B446_01590), B446_29770, kirN (B446_33700).
* (S)-3-Hydroxybutanoyl-CoA <=> Acetoacetyl-CoA. (S)-3-Hydroxybutanoyl-CoA + NADP+ <=> Acetoacetyl-CoA + NADPH + H+ (R01976, EC 1.1.1.157). Catalysed by 3-hydroxybutyryl-CoA dehydrogenase: B446_03155, B446_08235, B446_19390, B446_25240, B446_29780.
* 2-Oxoglutarate => Succinyl-CoA. 2-Oxoglutarate + CoA + NAD+ <=> Succinyl-CoA + CO2 + NADH + H+ (R08549, EC 1.2.1.105). Catalysed by dihydrolipoyl dehydrogenase: B446_11425; multifunctional 2-oxoglutarate metabolism enzyme: kgd.
* alpha-D-Glucose 6-phosphate <=> beta-D-Fructose 6-phosphate (R02740, EC 5.3.1.9). Catalysed by glucose-6-phosphate isomerase: pgi1, pgi2.
* L-Serine => Ammonia + Pyruvate. L-Serine <=> Pyruvate + Ammonia (R00220, EC 4.3.1.17, 4.3.1.19). Catalysed by L-serine dehydratase: B446_25630; threonine dehydratase: B446_04350, B446_23230.
* Formate => CO2. Formate + NAD+ <=> H+ + CO2 + NADH (R00519, EC 1.17.1.9). Catalysed by formate dehydrogenase major subunit: B446_03810, B446_03815; formate dehydrogenase iron-sulfur subunit: B446_03790; formate dehydrogenase subunit gamma: B446_08690.
* D-Gluconic acid => 6-Phospho-D-gluconate. ATP + D-Gluconic acid <=> ADP + 6-Phospho-D-gluconate (R01737, EC 2.7.1.12). Catalysed by gluconokinase: B446_08680, B446_21230.
* Formaldehyde => Formate. Formaldehyde + NAD+ + H2O <=> Formate + NADH + H+ (R00604, EC 1.2.1.46). Catalysed by glutathione-independent formaldehyde dehydrogenase: B446_01410, B446_06865, B446_31545, B446_33880.
* Formaldehyde => Formate. S-(Hydroxymethyl)glutathione + NAD+ <=> S-Formylglutathione + NADH + H+ (R06983, EC 1.1.1.284). Catalysed by S-(hydroxymethyl)glutathione dehydrogenase / alcohol dehydrogenase: B446_08855, B446_12070.
* Links beta-D-Glucose and D-Glucono-1,5-lactone. beta-D-Glucose + NAD+ <=> D-Glucono-1,5-lactone + NADH + H+ (R01520, EC 1.1.1.47). Catalysed by glucose 1-dehydrogenase: B446_21210.
* Links beta-D-Glucose and D-Glucono-1,5-lactone. beta-D-Glucose + NADP+ <=> D-Glucono-1,5-lactone + NADPH + H+ (R01521, EC 1.1.1.47). Catalysed by glucose 1-dehydrogenase: B446_21210.

Modules complete in this genome:
* Serine biosynthesis, glycerate-3P => serine (M00020)
* Citrate cycle, first carbon oxidation, oxaloacetate => 2-oxoglutarate (M00010)
* Citrate cycle, second carbon oxidation, 2-oxoglutarate => oxaloacetate (M00011)
* Glycolysis, core module involving three-carbon compounds (M00002)
* Pentose phosphate pathway (Pentose phosphate cycle) (M00004)
* PRPP biosynthesis, ribose-5P => PRPP (M00005)
* Pentose phosphate pathway, oxidative phase, glucose-6P => ribulose-5P (M00006)
* Glycolysis (Embden-Meyerhof pathway), glucose => pyruvate (M00001)
* Pentose phosphate pathway, non-oxidative phase, fructose-6P => ribose-5P (M00007)
* Citrate cycle (TCA cycle, Krebs cycle) (M00009)
* Propanoyl-CoA metabolism, propanoyl-CoA => succinyl-CoA (M00741)
* Glycine cleavage system (M00621)
* Phosphate acetyltransferase-acetate kinase pathway, acetyl-CoA => acetate (M00579)
* CAM (Crassulacean acid metabolism), dark (M00168)
* Pyruvate oxidation, pyruvate => acetyl-CoA (M00307)
